One subsystem of AGORA2 Escherichia coli EC1869, a genome-scale metabolic model of Escherichia coli EC1869, version 2.01: 13 reactions and 12 genes.

1. ATP:Pantothenate 4-Phosphotransferase, EC 2.7.1.33
   ATP + pantetheine ⇌ ADP + H+ + Pantetheine 4-phosphate  (cytosol)
   Genes: 1005553.3.5034_7.peg

2. Phosphopantetheine Adenylyltransferase (Ec 2.7.7.3)
   ATP + H+ + Pantetheine 4-phosphate → Dephospho-CoA + Diphosphate  (cytosol)
   Genes: 1005553.3.4609_15.peg

3. Dephospho Coenzyme A Kinase, EC 2.7.1.24
   ATP + Dephospho-CoA → ADP + CoA + H+  (cytosol)
   Genes: 1005553.3.231_12.peg

4. 2 dehydropantoate formaldehyde lyase 3 methyl 2 oxobutanoate forming
   2-Dehydropantoate ⇌ 3-methyl-2-oxobutanoate + formaldehyde  (cytosol)
   Genes: ECEC1869_RS01770

5. 3-methyl-2-oxobutanoate hydroxymethyltransferase, EC 2.1.2.11
   3-methyl-2-oxobutanoate + H2O + 5,10-Methylenetetrahydrofolate → 2-Dehydropantoate + 5,6,7,8-Tetrahydrofolate  (cytosol)
   Genes: 1005553.3.265.peg

6. 2-dehydropantoate 2-reductase, EC 1.1.1.169
   2-Dehydropantoate + H+ + NADPH → NADP+ + (R)-Pantoate  (cytosol)
   Genes: 1005553.3.621.peg

7. pantothenate synthase, EC 6.3.2.1
   beta-alanine + ATP + (R)-Pantoate → AMP + H+ + (R)-Pantothenate + Diphosphate  (cytosol)
   Genes: 1005553.3.264.peg

8. Pantothenate Kinase, EC 2.7.1.33
   ATP + (R)-Pantothenate → D-4-Phosphopantothenate + ADP + H+  (cytosol)
   Genes: 1005553.3.5034_7.peg

9. Phosphopantothenate-Cysteine Ligase, EC 6.3.2.-, 6.3.2.5
   D-4-Phosphopantothenate + ATP + L-cysteine → N-((R)-4-Phosphopantothenoyl)-L-cysteine + AMP + H+ + Diphosphate  (cytosol)
   Genes: ECEC1869_RS03865

10. Phosphopantothenoylcysteine Decarboxylase, EC 4.1.1.36
   N-((R)-4-Phosphopantothenoyl)-L-cysteine + H+ → CO2 + Pantetheine 4-phosphate  (cytosol)
   Genes: 1005553.3.4614.peg

11. (R)-4-Phosphopantothenate:L-Cysteine Ligase Ec:6.3.2.5
   D-4-Phosphopantothenate + CTP + L-cysteine → N-((R)-4-Phosphopantothenoyl)-L-cysteine + CMP + H+ + Diphosphate  (cytosol)
   Genes: 1005553.3.4614.peg

12. acyl-carrier protein synthase, EC 2.7.8.7
   apoprotein + CoA → acyl carrier protein + H+ + adenosine 3,5-bismonophosphate(4-)  (cytosol)
   Genes: ECEC1869_RS18940 or ECEC1869_RS09070

13. [acyl-carrier-protein] phosphodiesterase, EC 3.1.4.14
   acyl carrier protein + H2O → apoprotein + H+ + Pantetheine 4-phosphate  (cytosol)
   Genes: ECEC1869_RS22630

Genes: ECEC1869_RS01770, ECEC1869_RS18940, ECEC1869_RS09070, ECEC1869_RS22630, 1005553.3.231_12.peg, 1005553.3.621.peg, 1005553.3.265.peg, 1005553.3.264.peg, 1005553.3.5034_7.peg, 1005553.3.4614.peg, ECEC1869_RS03865, 1005553.3.4609_15.peg

Subsystem: CoA synthesis